Achromobacter xylosoxidans GCA_022488505.1 (cristalzucsd/Achromobacter_xylosoxidans): Murein Recycling
Organism: Achromobacter xylosoxidans
32 reactions and 25 genes.
The model file names no subsystems; reactions are grouped by the subsystem or pathway that their identifiers have in BiGG, VMH, KEGG or MetaCyc, so a group may be only a fragment of its pathway.

reaction | equation | compartment | EC | gene rule | PMID
MDDEP3pp: Murein D,D-endopeptidase (murein5px4p) (periplasm) | H2O + Two disacharide linked murein units, pentapeptide crosslinked tetrapeptide (A2pm->D-ala) (middle of chain) => Two linked disacharide pentapeptide and tetrapeptide murein units (uncrosslinked, middle of chain) | periplasm | - | G_MCH4590168__46__1 or G_MCH4586384__46__1 or G_MCH4588138__46__1 or G_MCH4587041__46__1 | -
MDDEP4pp: Murein D,D-endopeptidase (murein4px4px4p) (periplasm) | H2O + Three disacharide linked murein units (tetrapeptide crosslinked tetrapeptide (A2pm->D-ala) & tetrapeptide corsslinked tetrapeptide (A2pm->D-ala)) (middle of chain) => Three disacharide linked murein units (tetrapeptide crosslinked tetrapeptide (A2pm->D-ala), one uncrosslinked tetrapaptide) (middle of chain) | periplasm | - | G_MCH4590168__46__1 or G_MCH4586384__46__1 or G_MCH4588138__46__1 or G_MCH4587041__46__1 | -
MLTGY4pp: Murein lytic transglycosylase (murein4px4p4p) (periplasm) | Three disacharide linked murein units (tetrapeptide crosslinked tetrapeptide (A2pm->D-ala), one uncrosslinked tetrapaptide) (middle of chain) => N-Acetyl-D-glucosamine(anhydrous)N-Acetylmuramyl-tetrapeptide + Two disacharide linked murein units, tetrapeptide corsslinked tetrapeptide (A2pm->D-ala) (middle of chain) | periplasm | - | G_MCH4584238__46__1 or G_MCH4586806__46__1 or G_MCH4590183__46__1 or G_MCH4589531__46__1 | -
AGM4PApp: N-Acetyl-D-glucosamine(anhydrous)N-Acetylmuramyl-tetrapeptide amidase (periplasm) | H2O + N-Acetyl-D-glucosamine(anhydrous)N-Acetylmuramyl-tetrapeptide => L-alanine-D-glutamate-meso-2,6-diaminoheptanedioate-D-alanine + N-Acetyl-D-glucosamine(anhydrous)N-Acetylmuramic acid | periplasm | - | G_MCH4588485__46__1 or G_MCH4587356__46__1 or G_MCH4586327__46__1 | -
4PCPpp: Tetrapeptide L,D-carboxypeptidase (periplasm) | H2O + L-alanine-D-glutamate-meso-2,6-diaminoheptanedioate-D-alanine => L-alanine-D-glutamate-meso-2,6-diaminoheptanedioate + D-Alanine | periplasm | - | G_MCH4588138__46__1 | -
3PEPTabcpp: Tripeptide (LalaDgluMdap) transport via ABC system (periplasm) | L-alanine-D-glutamate-meso-2,6-diaminoheptanedioate [periplasm] + ATP [cytoplasm] + H2O [cytoplasm] => H+ [cytoplasm] + ADP [cytoplasm] + Phosphate [cytoplasm] + L-alanine-D-glutamate-meso-2,6-diaminoheptanedioate [cytoplasm] | several | - | (G_MCH4584891__46__1 and G_MCH4584892__46__1) or G_MCH4586530__46__1 or (G_MCH4584893__46__1 and G_MCH4589709__46__1 and G_MCH4589840__46__1) | -
UM3PL: UDP-N-acetylmuramate:L-alanyl-gamma-D-glutamyl-meso-diaminopimelate ligase | UDP-N-acetylmuramate + ATP + L-alanine-D-glutamate-meso-2,6-diaminoheptanedioate => H+ + ADP + Phosphate + UDP-N-acetylmuramoyl-L-alanyl-D-gamma-glutamyl-meso-2,6-diaminopimelate | cytoplasm | - | G_MCH4587643__46__1 | -
LADGMDH: L-alanyl-gamma-D-glutamyl-meso-diaminopimelate hydrolase | H2O + L-alanine-D-glutamate-meso-2,6-diaminoheptanedioate => Meso-2,6-Diaminoheptanedioate + L-alanine-D-glutamate | cytoplasm | - | G_MCH4588729__46__1 | -
AGMt2pp: GlcNAc-anhMurNAc transport in via proton symport (periplasm) | H+ [periplasm] + N-Acetyl-D-glucosamine(anhydrous)N-Acetylmuramic acid [periplasm] => H+ [cytoplasm] + N-Acetyl-D-glucosamine(anhydrous)N-Acetylmuramic acid [cytoplasm] | several | - | G_MCH4587839__46__1 | -
AGMH: N-Acetyl-D-glucosamine(anhydrous)N-Acetylmuramyl beta -1,4-N-acetylglucosaminidase | N-Acetyl-D-glucosamine(anhydrous)N-Acetylmuramic acid + H2O => N-Acetyl-D-glucosamine + 1,6-anhydrous-N-Acetylmuramate | cytoplasm | - | G_MCH4585422__46__1 | -
ANHMK: 1,6-anhydrous-N-Acetylmuramate kinase | ATP + H2O + 1,6-anhydrous-N-Acetylmuramate => H+ + N-acetylmuramate 6-phosphate + ADP | cytoplasm | - | G_MCH4584167__46__1 | -
AGM4PCPpp: N-Acetyl-D-glucosamine(anhydrous)N-Acetylmuramyl-tetrapeptide L,D-carboxypeptidase (periplasmic) | H2O + N-Acetyl-D-glucosamine(anhydrous)N-Acetylmuramyl-tetrapeptide => N-Acetyl-D-glucosamine(anhydrous)N-Acetylmuramyl-tripeptide + D-Alanine | periplasm | - | G_MCH4588138__46__1 | -
AGM3PApp: N-Acetyl-D-glucosamine(anhydrous)N-Acetylmuramyl-tripeptide amidase (periplasm) | H2O + N-Acetyl-D-glucosamine(anhydrous)N-Acetylmuramyl-tripeptide => L-alanine-D-glutamate-meso-2,6-diaminoheptanedioate + N-Acetyl-D-glucosamine(anhydrous)N-Acetylmuramic acid | periplasm | - | G_MCH4588485__46__1 or G_MCH4587356__46__1 or G_MCH4586327__46__1 | -
AGM3Pt2pp: GlcNAc-anhMurNAc tripeptide transport in via proton symport (periplasm) | H+ [periplasm] + N-Acetyl-D-glucosamine(anhydrous)N-Acetylmuramyl-tripeptide [periplasm] => H+ [cytoplasm] + N-Acetyl-D-glucosamine(anhydrous)N-Acetylmuramyl-tripeptide [cytoplasm] | several | - | G_MCH4587839__46__1 | -
AGM3PH: N-Acetyl-D-glucosamine(anhydrous)N-Acetylmuramyl-tripeptide beta -1,4-N-acetylglucosaminidase | N-Acetyl-D-glucosamine(anhydrous)N-Acetylmuramyl-tripeptide + H2O => 1,6-anhydrous-N-Acetylmuramyl-tripeptide + N-Acetyl-D-glucosamine | cytoplasm | - | G_MCH4585422__46__1 | -
AM3PA: Anhydrous-N-Acetylmuramyl-tripeptide amidase | 1,6-anhydrous-N-Acetylmuramyl-tripeptide + H2O => 1,6-anhydrous-N-Acetylmuramate + L-alanine-D-glutamate-meso-2,6-diaminoheptanedioate | cytoplasm | - | G_MCH4590087__46__1 | -
AGM3PA: N-Acetyl-D-glucosamine(anhydrous)N-Acetylmuramyl-tripeptide amidase | N-Acetyl-D-glucosamine(anhydrous)N-Acetylmuramyl-tripeptide + H2O => N-Acetyl-D-glucosamine(anhydrous)N-Acetylmuramic acid + L-alanine-D-glutamate-meso-2,6-diaminoheptanedioate | cytoplasm | - | G_MCH4590087__46__1 | -
AGM4Pt2pp: GlcNAc-anhMurNAc tetrapeptide transport in via proton symport (periplasm) | H+ [periplasm] + N-Acetyl-D-glucosamine(anhydrous)N-Acetylmuramyl-tetrapeptide [periplasm] => H+ [cytoplasm] + N-Acetyl-D-glucosamine(anhydrous)N-Acetylmuramyl-tetrapeptide [cytoplasm] | several | - | G_MCH4587839__46__1 | -
AGM4PCP: N-Acetyl-D-glucosamine(anhydrous)N-Acetylmuramyl-tetrapeptide L,D-carboxypeptidase | N-Acetyl-D-glucosamine(anhydrous)N-Acetylmuramyl-tetrapeptide + H2O => N-Acetyl-D-glucosamine(anhydrous)N-Acetylmuramyl-tripeptide + D-Alanine | cytoplasm | - | G_MCH4587367__46__1 | -
AGM4PH: N-Acetyl-D-glucosamine(anhydrous)N-Acetylmuramyl-tetrapeptide beta -1,4-N-acetylglucosaminidase | N-Acetyl-D-glucosamine(anhydrous)N-Acetylmuramyl-tetrapeptide + H2O => N-Acetyl-D-glucosamine + 1,6-anhydrous-N-Acetylmuramyl-tetrapeptide | cytoplasm | - | G_MCH4585422__46__1 | -
AM4PCP: Anhydrous-N-Acetylmuramyl-tetrapeptide L,D-carboxypeptidase | 1,6-anhydrous-N-Acetylmuramyl-tetrapeptide + H2O => 1,6-anhydrous-N-Acetylmuramyl-tripeptide + D-Alanine | cytoplasm | - | G_MCH4587367__46__1 | -
AM4PA: Anhydrous-N-Acetylmuramyl-tetrapeptide amidase | 1,6-anhydrous-N-Acetylmuramyl-tetrapeptide + H2O => L-alanine-D-glutamate-meso-2,6-diaminoheptanedioate-D-alanine + 1,6-anhydrous-N-Acetylmuramate | cytoplasm | - | G_MCH4590087__46__1 | -
4PCP: Tetrapeptide L,D-carboxypeptidase | L-alanine-D-glutamate-meso-2,6-diaminoheptanedioate-D-alanine + H2O => D-Alanine + L-alanine-D-glutamate-meso-2,6-diaminoheptanedioate | cytoplasm | - | G_MCH4587367__46__1 | -
UM4PL: UDP-N-acetylmuramate:L-alanyl-gamma-D-glutamyl-meso-diaminopimelate-D-alanine ligase | UDP-N-acetylmuramate + ATP + L-alanine-D-glutamate-meso-2,6-diaminoheptanedioate-D-alanine => H+ + ADP + Phosphate + UDP-N-acetylmuramoyl-L-alanyl-D-gamma-glutamyl-meso-2,6-diaminopimelate-D-alanine | cytoplasm | - | G_MCH4587643__46__1 | -
UM4PCP: UDP-N-acetylmuramoyl-L-alanyl-D-gamma-glutamyl-meso-2,6-diaminopimelate-D-alanine L,D-carboxypeptidase | UDP-N-acetylmuramoyl-L-alanyl-D-gamma-glutamyl-meso-2,6-diaminopimelate-D-alanine + H2O => UDP-N-acetylmuramoyl-L-alanyl-D-gamma-glutamyl-meso-2,6-diaminopimelate + D-Alanine | cytoplasm | - | G_MCH4587367__46__1 | -
AGM4PA: N-Acetyl-D-glucosamine(anhydrous)N-Acetylmuramyl-tetrapeptide amidase | N-Acetyl-D-glucosamine(anhydrous)N-Acetylmuramyl-tetrapeptide + H2O => L-alanine-D-glutamate-meso-2,6-diaminoheptanedioate-D-alanine + N-Acetyl-D-glucosamine(anhydrous)N-Acetylmuramic acid | cytoplasm | - | G_MCH4590087__46__1 | -
MDDEP1pp: Murein D,D-endopeptidase (murein4px4p) (periplasm) | H2O + Two disacharide linked murein units, tetrapeptide corsslinked tetrapeptide (A2pm->D-ala) (middle of chain) => Two linked disacharide tetrapeptide murein units (uncrosslinked, middle of chain) | periplasm | - | G_MCH4588138__46__1 or G_MCH4590168__46__1 or G_MCH4586384__46__1 or G_MCH4584168__46__1 | -
MLTGY1pp: Murein lytic transglycosylase (murein4p4p) (periplasm) | Two linked disacharide tetrapeptide murein units (uncrosslinked, middle of chain) => 2 N-Acetyl-D-glucosamine(anhydrous)N-Acetylmuramyl-tetrapeptide | periplasm | - | G_MCH4584238__46__1 or G_MCH4586806__46__1 or G_MCH4590183__46__1 or G_MCH4589531__46__1 | -
MDDEP2pp: Murein D,D-endopeptidase (murein3px4p) (periplasm) | Two disacharide linked murein units, tripeptide crosslinked tetrapeptide (A2pm->D-ala) (middle of chain) + H2O => Two linked disacharide tetrapeptide and tripeptide murein units (uncrosslinked, middle of chain) | periplasm | - | G_MCH4588138__46__1 or G_MCH4590168__46__1 or G_MCH4586384__46__1 or G_MCH4584168__46__1 | -
MLTGY2pp: Murein lytic transglycosylase (murein4p3p) (periplasm) | Two linked disacharide tetrapeptide and tripeptide murein units (uncrosslinked, middle of chain) => N-Acetyl-D-glucosamine(anhydrous)N-Acetylmuramyl-tetrapeptide + N-Acetyl-D-glucosamine(anhydrous)N-Acetylmuramyl-tripeptide | periplasm | - | G_MCH4584238__46__1 or G_MCH4586806__46__1 or G_MCH4590183__46__1 or G_MCH4589531__46__1 | -
MLDEP1pp: Murein L,D-endopeptidase (murein3px3p) (periplasm) | H2O + Two disacharide linked murein units, tripeptide crosslinked tripeptide (A2pm->A2pm) (middle of chain) => Two linked disacharide tripeptide murein units (uncrosslinked, middle of chain) | periplasm | - | G_MCH4590168__46__1 or G_MCH4588138__46__1 | -
MLTGY3pp: Murein lytic transglycosylase (murein3p3p) (periplasm) | Two linked disacharide tripeptide murein units (uncrosslinked, middle of chain) => 2 N-Acetyl-D-glucosamine(anhydrous)N-Acetylmuramyl-tripeptide | periplasm | - | G_MCH4584238__46__1 or G_MCH4586806__46__1 or G_MCH4590183__46__1 or G_MCH4589531__46__1 | -

Genes: G_MCH4587367__46__1, G_MCH4584891__46__1, G_MCH4584892__46__1, G_MCH4586530__46__1, G_MCH4584893__46__1, G_MCH4589709__46__1, G_MCH4589840__46__1, G_MCH4588485__46__1, G_MCH4587356__46__1, G_MCH4586327__46__1, G_MCH4588138__46__1, G_MCH4585422__46__1, G_MCH4584238__46__1, G_MCH4586806__46__1, G_MCH4590183__46__1, G_MCH4589531__46__1, G_MCH4590168__46__1, G_MCH4586384__46__1, G_MCH4587041__46__1, G_MCH4584168__46__1, G_MCH4587643__46__1, G_MCH4590087__46__1, G_MCH4584167__46__1, G_MCH4587839__46__1, G_MCH4588729__46__1